Pentose phosphate pathway in Clostridium felsineum
Subsystem of 36839.0 (lanl/friendlyNets), a genome-scale metabolic model of Clostridium felsineum. It holds 13 reactions and 24 genes.
The model file names no subsystems; reactions are grouped by the subsystem or pathway that their identifiers have in BiGG, VMH, KEGG or MetaCyc, so a group may be only a fragment of its pathway.

- ATP + 2-keto-3-deoxygluconate -> ADP + H+ + 2-Keto-3-deoxy-6-phosphogluconate in the cytosol. ATP:2-dehydro-3-deoxy-D-gluconate 6-phosphotransferase (EC 2.7.1.178, 2.7.1.45), encoded by WP_077852252.1 or WP_077852615.1.
- 2-Keto-3-deoxy-6-phosphogluconate <-> Pyruvate + Glyceraldehyde3-phosphate in the cytosol. 2-dehydro-3-deoxy-D-gluconate-6-phosphate D-glyceraldehyde-3-phosphate-lyase (EC 4.1.2.-, 4.1.2.14), encoded by WP_077852163.1.
- Glyceraldehyde3-phosphate + Sedoheptulose7-phosphate <-> D-fructose-6-phosphate + D-Erythrose4-phosphate in the cytosol. sedoheptulose-7-phosphate:D-glyceraldehyde-3-phosphate glyceronetransferase (EC 2.2.1.2), encoded by WP_077852623.1 or WP_077835579.1 or WP_077851537.1 or WP_077852188.1.
- deoxyribose-5-phosphate <-> Acetaldehyde + Glyceraldehyde3-phosphate in the cytosol. 2-deoxy-D-ribose-5-phosphate acetaldehyde-lyase (D-glyceraldehyde-3-phosphate-forming) (EC 4.1.2.4), encoded by WP_077851483.1.
- Glyceraldehyde3-phosphate + Sedoheptulose7-phosphate <-> ribose-5-phosphate + D-Xylulose5-phosphate in the cytosol. Sedoheptulose-7-phosphate:D-glyceraldehyde-3-phosphate glycolaldehyde transferase (EC 2.2.1.1), encoded by WP_077835578.1 or WP_077832397.1 or WP_077833347.1 or WP_077852622.1 or WP_077852621.1 or WP_077833348.1.
- ribose-5-phosphate <-> D-Ribulose5-phosphate in the cytosol. D-ribose-5-phosphate aldose-ketose-isomerase (EC 5.3.1.6), encoded by WP_077853435.1 or WP_077834490.1 or WP_077853419.1.
- D-Ribulose5-phosphate <-> D-Xylulose5-phosphate in the cytosol. D-Ribulose-5-phosphate 3-epimerase (EC 5.1.3.1), encoded by WP_077851594.1 or WP_077852626.1.
- Phosphate + D-Xylulose5-phosphate -> H2O + Glyceraldehyde3-phosphate + Acetylphosphate in the cytosol. D-Xylulose 5-phosphate D-glyceraldehyde-3-phosphate-lyase (adding phosphate; acetyl-phosphate-forming) (EC 4.1.2.22, 4.1.2.9), encoded by WP_139355749.1.
- Glyceraldehyde3-phosphate + Sedoheptulose7-phosphate -> 6-O-phosphonato-beta-D-fructofuranose + D-Erythrose4-phosphate in the cytosol. TRANSALDOL-RXN (EC 2.2.1.2), no gene assigned.
- Formaldehyde + D-Ribulose5-phosphate <-> D-arabino-6-Phospho-hex-3-ulose in the cytosol. D-arabino-hex-3-ulose-6-phosphate formaldehyde-lyase (D-ribulose-5-phosphate-forming) (EC 4.1.2.43), encoded by WP_077852616.1.
- ATP + ribose-5-phosphate <-> AMP + H+ + PRPP in the cytosol. ATP:D-ribose-5-phosphate diphosphotransferase (EC 2.7.6.1), encoded by WP_077836214.1 or WP_077835481.1.
- Ribose 1-phosphate <-> ribose-5-phosphate in the cytosol. D-Ribose 1,5-phosphomutase (EC 5.4.2.2, 5.4.2.7), encoded by WP_077833002.1.
- deoxyribose-1-phosphate <-> deoxyribose-5-phosphate in the cytosol. 2-Deoxy-D-ribose 1-phosphate 1,5-phosphomutase (EC 5.4.2.7), encoded by WP_077833002.1.